De Novo Triacylglycerol Biosynthesis TG(18:2(9Z,12Z)/20:1(11Z)/24:0) (SMP0090760, PW091780)

Organism: Rattus norvegicus
Category: Metabolite Pathway / Metabolic

Description
A triglyceride (TG, triacylglycerol, TAG, or triacylglyceride) is an ester derived from glycerol and three fatty acids. Triglycerides are the main constituents of body fat in humans and other animals, as well as vegetable fat. They are also present in the blood to enable the bidirectional transference of adipose fat and blood glucose from the liver, and are a major component of human skin oils (Wikipedia). De novo biosynthesis of triglycerides is also known as the phosphatidic acid pathway, and it is mainly associated with the liver and adipose tissue. All membrane-localized enzymes are coloured dark green in the image. First, dihydroxyacetone phosphate (or glycerone phosphate) from glycolysis is used by the cytosolic enzyme glycerol-3-phosphate dehydrogenase [NAD(+)] to synthesize sn-glycerol 3-phosphate. Second, the mitochondrial outer membrane enzyme glycerol-3-phosphate acyltransferase esterifies an acyl-group to the sn-1 position of sn-glycerol 3-phosphate to form 1-acyl-sn-glycerol 3-phosphate (lysophosphatidic acid or LPA). The next three steps are localized to the endoplasmic reticulum membrane. The enzyme 1-acyl-sn-glycerol-3-phosphate acyltransferase converts LPA into phosphatidic acid (1,2-diacyl-sn-glycerol 3-phosphate) by esterifying an acyl-group to the sn-2 position of the glycerol backbone. Next, magnesium-dependent phosphatidate phosphatase catalyzes the conversion of phosphatidic acid into diacylglycerol. Last, the enzyme diacylglycerol O-acyltransferase synthesizes triacylglycerol from diacylglycerol and a fatty acyl-CoA.

Proteins
Glycerol-3-phosphate dehydrogenase [NAD(+)] (Gpd1l, D3ZAP9); Glycerol-3-phosphate acyltransferase 2, mitochondrial (Gpat2, D3ZI76); 1-acylglycerol-3-phosphate O-acyltransferase 1; Lipin 2; Diacylglycerol O-acyltransferase 1 (Dgat1, Q9ERM3)

Metabolites
Coenzyme A; DG(18:2(9Z,12Z)/20:1(11Z)/0:0); Dihydroxyacetone phosphate; Glycerol 3-phosphate; Gondoyl-CoA; Hydrogen Ion; LPA(18:2(9Z,12Z)/0:0); Linoleoyl-CoA; NAD; NADH; PA(18:2(9Z,12Z)/20:1(11Z)); Phosphate; TG(18:2(9Z,12Z)/20:1(11Z)/24:0); Tetracosanoyl-CoA; Water

Reactions and transport
1. NADH + Dihydroxyacetone phosphate + Hydrogen Ion => NAD + Glycerol 3-phosphate; catalysed by Glycerol-3-phosphate dehydrogenase [NAD(+)], cytoplasmic (Gpd1l)
2. Linoleoyl-CoA + Glycerol 3-phosphate => Coenzyme A + LPA(18:2(9Z,12Z)/0:0); catalysed by Glycerol-3-phosphate acyltransferase 2, mitochondrial (Gpat2)
3. Transport: LPA(18:2(9Z,12Z)/0:0) [Mitochondrial Outer Membrane] => LPA(18:2(9Z,12Z)/0:0) [Endoplasmic Reticulum Membrane]
4. Gondoyl-CoA + LPA(18:2(9Z,12Z)/0:0) => Coenzyme A + PA(18:2(9Z,12Z)/20:1(11Z)); catalysed by 1-acylglycerol-3-phosphate O-acyltransferase 1
5. Water + PA(18:2(9Z,12Z)/20:1(11Z)) => DG(18:2(9Z,12Z)/20:1(11Z)/0:0) + Phosphate; catalysed by Lipin 2
6. Tetracosanoyl-CoA + DG(18:2(9Z,12Z)/20:1(11Z)/0:0) => Coenzyme A + TG(18:2(9Z,12Z)/20:1(11Z)/24:0); catalysed by Diacylglycerol O-acyltransferase (Dgat1)

Linked pathways
Glycolysis via Dihydroxyacetone phosphate

References
PMID 15057822, PMID 22673903